One subsystem of Lactobacillus_reuteri_MM4_1A_ (opencobra/cobratoolbox), a genome-scale metabolic model of Limosilactobacillus reuteri MM4-1A: 229 reactions and 4 genes (part 2 of 2).

reaction | equation | compartment | EC | gene rule | PMID
Alpha-galactosidase, mucin-type O-glycans, extracellular | mucin-type O-glycan No 158 + Water → Core 2 + D-Galactose | extracellular space | - | 548485.3.peg.1253 | -
Beta-galactosidase, mucin-type O-glycans, extracellular | released mucin-type O-glycan No 21 + Water → released mucin-type O-glycan No 170 + D-Galactose | extracellular space | - | 548485.3.peg.914 or (548485.3.peg.1727 and 548485.3.peg.1728) | -
Beta-galactosidase, mucin-type O-glycans, extracellular | released mucin-type O-glycan No 25 + Water → released mucin-type O-glycan No 23 + D-Galactose | extracellular space | - | 548485.3.peg.914 or (548485.3.peg.1727 and 548485.3.peg.1728) | -
Beta-galactosidase, mucin-type O-glycans, extracellular | released mucin-type O-glycan No 31 + Water → released mucin-type O-glycan No 137 + D-Galactose | extracellular space | - | 548485.3.peg.914 or (548485.3.peg.1727 and 548485.3.peg.1728) | -
Beta-galactosidase, mucin-type O-glycans, extracellular | released mucin-type O-glycan No 36 + Water → released mucin-type O-glycan No 157 + D-Galactose | extracellular space | - | 548485.3.peg.914 or (548485.3.peg.1727 and 548485.3.peg.1728) | -
Alpha-galactosidase, mucin-type O-glycans, extracellular | released mucin-type O-glycan No 157 + Water → released mucin-type O-glycan No 145 + D-Galactose | extracellular space | - | 548485.3.peg.1253 | -
Beta-galactosidase, mucin-type O-glycans, extracellular | released mucin-type O-glycan No 3 + Water → released mucin-type O-glycan No 2 + D-Galactose | extracellular space | - | 548485.3.peg.914 or (548485.3.peg.1727 and 548485.3.peg.1728) | -
Beta-galactosidase, mucin-type O-glycans, extracellular | released mucin-type O-glycan No 45 + Water → released mucin-type O-glycan No 39 + D-Galactose | extracellular space | - | 548485.3.peg.914 or (548485.3.peg.1727 and 548485.3.peg.1728) | -
Beta-galactosidase, mucin-type O-glycans, extracellular | released mucin-type O-glycan No 48 + Water → Alpha-2,6-N-acetylneuraminate-N-acetylgalactosamine + D-Galactose | extracellular space | - | 548485.3.peg.914 or (548485.3.peg.1727 and 548485.3.peg.1728) | -
Beta-galactosidase, mucin-type O-glycans, extracellular | released mucin-type O-glycan No 4 + Water → released mucin-type O-glycan No 151 + D-Galactose | extracellular space | - | 548485.3.peg.914 or (548485.3.peg.1727 and 548485.3.peg.1728) | -
Beta-galactosidase, mucin-type O-glycans, extracellular | released mucin-type O-glycan No 53 + Water → released mucin-type O-glycan No 51 + D-Galactose | extracellular space | - | 548485.3.peg.914 or (548485.3.peg.1727 and 548485.3.peg.1728) | -
Beta-galactosidase, mucin-type O-glycans, extracellular | released mucin-type O-glycan No 57 + Water → released mucin-type O-glycan No 171 + D-Galactose | extracellular space | - | 548485.3.peg.914 or (548485.3.peg.1727 and 548485.3.peg.1728) | -
Beta-galactosidase, mucin-type O-glycans, extracellular | released mucin-type O-glycan No 58 + Water → released mucin-type O-glycan No 16 + D-Galactose | extracellular space | - | 548485.3.peg.914 or (548485.3.peg.1727 and 548485.3.peg.1728) | -
Beta-galactosidase, mucin-type O-glycans, extracellular | released mucin-type O-glycan No 61 + Water → released mucin-type O-glycan No 180 + D-Galactose | extracellular space | - | 548485.3.peg.914 or (548485.3.peg.1727 and 548485.3.peg.1728) | -
Beta-galactosidase, mucin-type O-glycans, extracellular | released mucin-type O-glycan No 64 + Water → released mucin-type O-glycan No 176 + D-Galactose | extracellular space | - | 548485.3.peg.914 or (548485.3.peg.1727 and 548485.3.peg.1728) | -
Beta-galactosidase, mucin-type O-glycans, extracellular | released mucin-type O-glycan No 65 + Water → released mucin-type O-glycan No 178 + D-Galactose | extracellular space | - | 548485.3.peg.914 or (548485.3.peg.1727 and 548485.3.peg.1728) | -
Beta-galactosidase, mucin-type O-glycans, extracellular | released mucin-type O-glycan No 66 + Water → released mucin-type O-glycan No 18 + D-Galactose | extracellular space | - | 548485.3.peg.914 or (548485.3.peg.1727 and 548485.3.peg.1728) | -
Beta-galactosidase, mucin-type O-glycans, extracellular | released mucin-type O-glycan No 18 + Water → released mucin-type O-glycan No 175 + D-Galactose | extracellular space | - | 548485.3.peg.914 or (548485.3.peg.1727 and 548485.3.peg.1728) | -
Beta-galactosidase, mucin-type O-glycans, extracellular | released mucin-type O-glycan No 66 + Water → released mucin-type O-glycan No 166 + D-Galactose | extracellular space | - | 548485.3.peg.914 or (548485.3.peg.1727 and 548485.3.peg.1728) | -
Beta-galactosidase, mucin-type O-glycans, extracellular | released mucin-type O-glycan No 166 + Water → released mucin-type O-glycan No 175 + D-Galactose | extracellular space | - | 548485.3.peg.914 or (548485.3.peg.1727 and 548485.3.peg.1728) | -
Beta-galactosidase, mucin-type O-glycans, extracellular | released mucin-type O-glycan No 68 + Water → released mucin-type O-glycan No 177 + D-Galactose | extracellular space | - | 548485.3.peg.914 or (548485.3.peg.1727 and 548485.3.peg.1728) | -
Beta-galactosidase, mucin-type O-glycans, extracellular | released mucin-type O-glycan No 6 + Water → released mucin-type O-glycan No 179 + D-Galactose | extracellular space | - | 548485.3.peg.914 or (548485.3.peg.1727 and 548485.3.peg.1728) | -
Beta-galactosidase, mucin-type O-glycans, extracellular | released mucin-type O-glycan No 75 + Water → released mucin-type O-glycan No 146 + D-Galactose | extracellular space | - | 548485.3.peg.914 or (548485.3.peg.1727 and 548485.3.peg.1728) | -
Beta-galactosidase, mucin-type O-glycans, extracellular | released mucin-type O-glycan No 77 + Water → released Core 2 + D-Galactose | extracellular space | - | 548485.3.peg.914 or (548485.3.peg.1727 and 548485.3.peg.1728) | -
Beta-galactosidase, mucin-type O-glycans, extracellular | mucin-type O-glycan No 115 + Water → mucin-type O-glycan No 173 + D-Galactose | extracellular space | - | 548485.3.peg.914 or (548485.3.peg.1727 and 548485.3.peg.1728) | -
Alpha-galactosidase, mucin-type O-glycans, extracellular | mucin-type O-glycan No 173 + Water → mucin-type O-glycan No 163 + D-Galactose | extracellular space | - | 548485.3.peg.1253 | -
Beta-galactosidase, mucin-type O-glycans, extracellular | released mucin-type O-glycan No 77 + Water → released mucin-type O-glycan No 148 + D-Galactose | extracellular space | - | 548485.3.peg.914 or (548485.3.peg.1727 and 548485.3.peg.1728) | -
Beta-galactosidase, mucin-type O-glycans, extracellular | released mucin-type O-glycan No 80 + Water → released mucin-type O-glycan No 149 + D-Galactose | extracellular space | - | 548485.3.peg.914 or (548485.3.peg.1727 and 548485.3.peg.1728) | -
Beta-galactosidase, mucin-type O-glycans, extracellular | released mucin-type O-glycan No 81 + Water → released mucin-type O-glycan No 152 + D-Galactose | extracellular space | - | 548485.3.peg.914 or (548485.3.peg.1727 and 548485.3.peg.1728) | -
Beta-galactosidase, mucin-type O-glycans, extracellular | released mucin-type O-glycan No 82 + Water → released mucin-type O-glycan No 153 + D-Galactose | extracellular space | - | 548485.3.peg.914 or (548485.3.peg.1727 and 548485.3.peg.1728) | -
Beta-galactosidase, mucin-type O-glycans, extracellular | released mucin-type O-glycan No 84 + Water → released mucin-type O-glycan No 29 + D-Galactose | extracellular space | - | 548485.3.peg.914 or (548485.3.peg.1727 and 548485.3.peg.1728) | -
Beta-galactosidase, mucin-type O-glycans, extracellular | mucin-type O-glycan No 117 + Water → mucin-type O-glycan No 147 + D-Galactose | extracellular space | - | 548485.3.peg.914 or (548485.3.peg.1727 and 548485.3.peg.1728) | -
Beta-galactosidase, mucin-type O-glycans, extracellular | released mucin-type O-glycan No 85 + Water → released mucin-type O-glycan No 155 + D-Galactose | extracellular space | - | 548485.3.peg.914 or (548485.3.peg.1727 and 548485.3.peg.1728) | -
Beta-galactosidase, mucin-type O-glycans, extracellular | released mucin-type O-glycan No 90 + Water → released mucin-type O-glycan No 138 + D-Galactose | extracellular space | - | 548485.3.peg.914 or (548485.3.peg.1727 and 548485.3.peg.1728) | -
Alpha-galactosidase, mucin-type O-glycans, extracellular | released mucin-type O-glycan No 138 + Water → released mucin-type O-glycan No 142 + D-Galactose | extracellular space | - | 548485.3.peg.1253 | -
Beta-galactosidase, mucin-type O-glycans, extracellular | released mucin-type O-glycan No 93 + Water → released mucin-type O-glycan No 140 + D-Galactose | extracellular space | - | 548485.3.peg.914 or (548485.3.peg.1727 and 548485.3.peg.1728) | -
Alpha-galactosidase, mucin-type O-glycans, extracellular | released mucin-type O-glycan No 140 + Water → released mucin-type O-glycan No 141 + D-Galactose | extracellular space | - | 548485.3.peg.1253 | -
Beta-galactosidase, mucin-type O-glycans, extracellular | mucin-type O-glycan No 12 + Water → Core 3 + D-Galactose | extracellular space | - | 548485.3.peg.914 or (548485.3.peg.1727 and 548485.3.peg.1728) | -
Beta-galactosidase, mucin-type O-glycans, extracellular | mucin-type O-glycan No 120 + Water → mucin-type O-glycan No 150 + D-Galactose | extracellular space | - | 548485.3.peg.914 or (548485.3.peg.1727 and 548485.3.peg.1728) | -
Beta-galactosidase, mucin-type O-glycans, extracellular | mucin-type O-glycan No 126 + Water → mucin-type O-glycan No 165 + D-Galactose | extracellular space | - | 548485.3.peg.914 or (548485.3.peg.1727 and 548485.3.peg.1728) | -
Beta-galactosidase, mucin-type O-glycans, extracellular | mucin-type O-glycan No 130 + Water → mucin-type O-glycan No 168 + D-Galactose | extracellular space | - | 548485.3.peg.914 or (548485.3.peg.1727 and 548485.3.peg.1728) | -
Beta-galactosidase, mucin-type O-glycans, extracellular | mucin-type O-glycan No 131 + Water → mucin-type O-glycan No 169 + D-Galactose | extracellular space | - | 548485.3.peg.914 or (548485.3.peg.1727 and 548485.3.peg.1728) | -
Beta-galactosidase, mucin-type O-glycans, extracellular | mucin-type O-glycan No 14 + Water → mucin-type O-glycan No 13 + D-Galactose | extracellular space | - | 548485.3.peg.914 or (548485.3.peg.1727 and 548485.3.peg.1728) | -
Beta-galactosidase, mucin-type O-glycans, extracellular | mucin-type O-glycan No 100 + Water → mucin-type O-glycan No 5 + D-Galactose | extracellular space | - | 548485.3.peg.914 or (548485.3.peg.1727 and 548485.3.peg.1728) | -
Beta-galactosidase, mucin-type O-glycans, extracellular | mucin-type O-glycan No 5 + Water → mucin-type O-glycan No 174 + D-Galactose | extracellular space | - | 548485.3.peg.914 or (548485.3.peg.1727 and 548485.3.peg.1728) | -
Beta-galactosidase, mucin-type O-glycans, extracellular | mucin-type O-glycan No 21 + Water → mucin-type O-glycan No 170 + D-Galactose | extracellular space | - | 548485.3.peg.914 or (548485.3.peg.1727 and 548485.3.peg.1728) | -
Beta-galactosidase, mucin-type O-glycans, extracellular | mucin-type O-glycan No 25 + Water → mucin-type O-glycan No 23 + D-Galactose | extracellular space | - | 548485.3.peg.914 or (548485.3.peg.1727 and 548485.3.peg.1728) | -
Beta-galactosidase, mucin-type O-glycans, extracellular | mucin-type O-glycan No 100 + Water → mucin-type O-glycan No 164 + D-Galactose | extracellular space | - | 548485.3.peg.914 or (548485.3.peg.1727 and 548485.3.peg.1728) | -
Beta-galactosidase, mucin-type O-glycans, extracellular | mucin-type O-glycan No 164 + Water → mucin-type O-glycan No 174 + D-Galactose | extracellular space | - | 548485.3.peg.914 or (548485.3.peg.1727 and 548485.3.peg.1728) | -
Beta-galactosidase, mucin-type O-glycans, extracellular | mucin-type O-glycan No 3 + Water → mucin-type O-glycan No 2 + D-Galactose | extracellular space | - | 548485.3.peg.914 or (548485.3.peg.1727 and 548485.3.peg.1728) | -
Beta-galactosidase, mucin-type O-glycans, extracellular | mucin-type O-glycan No 31 + Water → mucin-type O-glycan No 137 + D-Galactose | extracellular space | - | 548485.3.peg.914 or (548485.3.peg.1727 and 548485.3.peg.1728) | -
Beta-galactosidase, mucin-type O-glycans, extracellular | mucin-type O-glycan No 36 + Water → mucin-type O-glycan No 157 + D-Galactose | extracellular space | - | 548485.3.peg.914 or (548485.3.peg.1727 and 548485.3.peg.1728) | -
Alpha-galactosidase, mucin-type O-glycans, extracellular | mucin-type O-glycan No 157 + Water → mucin-type O-glycan No 145 + D-Galactose | extracellular space | - | 548485.3.peg.1253 | -
Beta-galactosidase, mucin-type O-glycans, extracellular | mucin-type O-glycan No 4 + Water → mucin-type O-glycan No 151 + D-Galactose | extracellular space | - | 548485.3.peg.914 or (548485.3.peg.1727 and 548485.3.peg.1728) | -
Beta-galactosidase, mucin-type O-glycans, extracellular | mucin-type O-glycan No 45 + Water → mucin-type O-glycan No 39 + D-Galactose | extracellular space | - | 548485.3.peg.914 or (548485.3.peg.1727 and 548485.3.peg.1728) | -
Beta-galactosidase, mucin-type O-glycans, extracellular | mucin-type O-glycan No 48 + Water → D-Galactose + sialyl-Tn antigen | extracellular space | - | 548485.3.peg.914 or (548485.3.peg.1727 and 548485.3.peg.1728) | -
Beta-galactosidase, mucin-type O-glycans, extracellular | mucin-type O-glycan No 101 + Water → mucin-type O-glycan No 167 + D-Galactose | extracellular space | - | 548485.3.peg.914 or (548485.3.peg.1727 and 548485.3.peg.1728) | -
Beta-galactosidase, mucin-type O-glycans, extracellular | mucin-type O-glycan No 53 + Water → mucin-type O-glycan No 51 + D-Galactose | extracellular space | - | 548485.3.peg.914 or (548485.3.peg.1727 and 548485.3.peg.1728) | -
Beta-galactosidase, mucin-type O-glycans, extracellular | mucin-type O-glycan No 57 + Water → mucin-type O-glycan No 171 + D-Galactose | extracellular space | - | 548485.3.peg.914 or (548485.3.peg.1727 and 548485.3.peg.1728) | -
Beta-galactosidase, mucin-type O-glycans, extracellular | mucin-type O-glycan No 58 + Water → mucin-type O-glycan No 16 + D-Galactose | extracellular space | - | 548485.3.peg.914 or (548485.3.peg.1727 and 548485.3.peg.1728) | -
Beta-galactosidase, mucin-type O-glycans, extracellular | mucin-type O-glycan No 6 + Water → mucin-type O-glycan No 179 + D-Galactose | extracellular space | - | 548485.3.peg.914 or (548485.3.peg.1727 and 548485.3.peg.1728) | -
Beta-galactosidase, mucin-type O-glycans, extracellular | mucin-type O-glycan No 61 + Water → mucin-type O-glycan No 180 + D-Galactose | extracellular space | - | 548485.3.peg.914 or (548485.3.peg.1727 and 548485.3.peg.1728) | -
Beta-galactosidase, mucin-type O-glycans, extracellular | mucin-type O-glycan No 64 + Water → mucin-type O-glycan No 176 + D-Galactose | extracellular space | - | 548485.3.peg.914 or (548485.3.peg.1727 and 548485.3.peg.1728) | -
Beta-galactosidase, mucin-type O-glycans, extracellular | mucin-type O-glycan No 65 + Water → mucin-type O-glycan No 178 + D-Galactose | extracellular space | - | 548485.3.peg.914 or (548485.3.peg.1727 and 548485.3.peg.1728) | -
Beta-galactosidase, mucin-type O-glycans, extracellular | mucin-type O-glycan No 66 + Water → mucin-type O-glycan No 18 + D-Galactose | extracellular space | - | 548485.3.peg.914 or (548485.3.peg.1727 and 548485.3.peg.1728) | -
Beta-galactosidase, mucin-type O-glycans, extracellular | mucin-type O-glycan No 18 + Water → mucin-type O-glycan No 175 + D-Galactose | extracellular space | - | 548485.3.peg.914 or (548485.3.peg.1727 and 548485.3.peg.1728) | -
Beta-galactosidase, mucin-type O-glycans, extracellular | mucin-type O-glycan No 66 + Water → mucin-type O-glycan No 166 + D-Galactose | extracellular space | - | 548485.3.peg.914 or (548485.3.peg.1727 and 548485.3.peg.1728) | -
Beta-galactosidase, mucin-type O-glycans, extracellular | mucin-type O-glycan No 166 + Water → mucin-type O-glycan No 175 + D-Galactose | extracellular space | - | 548485.3.peg.914 or (548485.3.peg.1727 and 548485.3.peg.1728) | -
Beta-galactosidase, mucin-type O-glycans, extracellular | mucin-type O-glycan No 102 + Water → mucin-type O-glycan No 181 + D-Galactose | extracellular space | - | 548485.3.peg.914 or (548485.3.peg.1727 and 548485.3.peg.1728) | -
Beta-galactosidase, mucin-type O-glycans, extracellular | mucin-type O-glycan No 68 + Water → mucin-type O-glycan No 177 + D-Galactose | extracellular space | - | 548485.3.peg.914 or (548485.3.peg.1727 and 548485.3.peg.1728) | -
Beta-galactosidase, mucin-type O-glycans, extracellular | mucin-type O-glycan No 75 + Water → mucin-type O-glycan No 146 + D-Galactose | extracellular space | - | 548485.3.peg.914 or (548485.3.peg.1727 and 548485.3.peg.1728) | -
Beta-galactosidase, mucin-type O-glycans, extracellular | mucin-type O-glycan No 77 + Water → Core 2 + D-Galactose | extracellular space | - | 548485.3.peg.914 or (548485.3.peg.1727 and 548485.3.peg.1728) | -
Beta-galactosidase, mucin-type O-glycans, extracellular | mucin-type O-glycan No 77 + Water → mucin-type O-glycan No 148 + D-Galactose | extracellular space | - | 548485.3.peg.914 or (548485.3.peg.1727 and 548485.3.peg.1728) | -
Beta-galactosidase, mucin-type O-glycans, extracellular | mucin-type O-glycan No 106 + Water → mucin-type O-glycan No 172 + D-Galactose | extracellular space | - | 548485.3.peg.914 or (548485.3.peg.1727 and 548485.3.peg.1728) | -
Alpha-galactosidase, mucin-type O-glycans, extracellular | mucin-type O-glycan No 172 + Water → mucin-type O-glycan No 161 + D-Galactose | extracellular space | - | 548485.3.peg.1253 | -
Beta-galactosidase, mucin-type O-glycans, extracellular | mucin-type O-glycan No 80 + Water → mucin-type O-glycan No 149 + D-Galactose | extracellular space | - | 548485.3.peg.914 or (548485.3.peg.1727 and 548485.3.peg.1728) | -
Beta-galactosidase, mucin-type O-glycans, extracellular | mucin-type O-glycan No 81 + Water → mucin-type O-glycan No 152 + D-Galactose | extracellular space | - | 548485.3.peg.914 or (548485.3.peg.1727 and 548485.3.peg.1728) | -
Beta-galactosidase, mucin-type O-glycans, extracellular | mucin-type O-glycan No 82 + Water → mucin-type O-glycan No 153 + D-Galactose | extracellular space | - | 548485.3.peg.914 or (548485.3.peg.1727 and 548485.3.peg.1728) | -
Beta-galactosidase, mucin-type O-glycans, extracellular | mucin-type O-glycan No 84 + Water → mucin-type O-glycan No 29 + D-Galactose | extracellular space | - | 548485.3.peg.914 or (548485.3.peg.1727 and 548485.3.peg.1728) | -
Beta-galactosidase, mucin-type O-glycans, extracellular | mucin-type O-glycan No 85 + Water → mucin-type O-glycan No 155 + D-Galactose | extracellular space | - | 548485.3.peg.914 or (548485.3.peg.1727 and 548485.3.peg.1728) | -
Beta-galactosidase, mucin-type O-glycans, extracellular | mucin-type O-glycan No 90 + Water → mucin-type O-glycan No 138 + D-Galactose | extracellular space | - | 548485.3.peg.914 or (548485.3.peg.1727 and 548485.3.peg.1728) | -
Alpha-galactosidase, mucin-type O-glycans, extracellular | mucin-type O-glycan No 138 + Water → mucin-type O-glycan No 142 + D-Galactose | extracellular space | - | 548485.3.peg.1253 | -
Beta-galactosidase, mucin-type O-glycans, extracellular | mucin-type O-glycan No 93 + Water → mucin-type O-glycan No 140 + D-Galactose | extracellular space | - | 548485.3.peg.914 or (548485.3.peg.1727 and 548485.3.peg.1728) | -
Alpha-galactosidase, mucin-type O-glycans, extracellular | mucin-type O-glycan No 140 + Water → mucin-type O-glycan No 141 + D-Galactose | extracellular space | - | 548485.3.peg.1253 | -
Beta-galactosidase, mucin-type O-glycans, extracellular | mucin-type O-glycan No 109 + Water → mucin-type O-glycan No 72 + D-Galactose | extracellular space | - | 548485.3.peg.914 or (548485.3.peg.1727 and 548485.3.peg.1728) | -
Beta-galactosidase, mucin-type O-glycans, extracellular | released mucin-type O-glycan No 100 + Water → released mucin-type O-glycan No 5 + D-Galactose | extracellular space | - | 548485.3.peg.914 or (548485.3.peg.1727 and 548485.3.peg.1728) | -
Beta-galactosidase, mucin-type O-glycans, extracellular | released mucin-type O-glycan No 5 + Water → released mucin-type O-glycan No 174 + D-Galactose | extracellular space | - | 548485.3.peg.914 or (548485.3.peg.1727 and 548485.3.peg.1728) | -
Beta-galactosidase, mucin-type O-glycans, extracellular | released mucin-type O-glycan No 100 + Water → released mucin-type O-glycan No 164 + D-Galactose | extracellular space | - | 548485.3.peg.914 or (548485.3.peg.1727 and 548485.3.peg.1728) | -
Beta-galactosidase, mucin-type O-glycans, extracellular | released mucin-type O-glycan No 164 + Water → released mucin-type O-glycan No 174 + D-Galactose | extracellular space | - | 548485.3.peg.914 or (548485.3.peg.1727 and 548485.3.peg.1728) | -
Beta-galactosidase, mucin-type O-glycans, extracellular | released mucin-type O-glycan No 101 + Water → released mucin-type O-glycan No 167 + D-Galactose | extracellular space | - | 548485.3.peg.914 or (548485.3.peg.1727 and 548485.3.peg.1728) | -
Beta-galactosidase, mucin-type O-glycans, extracellular | released mucin-type O-glycan No 102 + Water → released mucin-type O-glycan No 181 + D-Galactose | extracellular space | - | 548485.3.peg.914 or (548485.3.peg.1727 and 548485.3.peg.1728) | -
Beta-galactosidase, mucin-type O-glycans, extracellular | released mucin-type O-glycan No 106 + Water → released mucin-type O-glycan No 172 + D-Galactose | extracellular space | - | 548485.3.peg.914 or (548485.3.peg.1727 and 548485.3.peg.1728) | -
Alpha-galactosidase, mucin-type O-glycans, extracellular | released mucin-type O-glycan No 172 + Water → released mucin-type O-glycan No 161 + D-Galactose | extracellular space | - | 548485.3.peg.1253 | -
Beta-galactosidase, mucin-type O-glycans, extracellular | mucin-type O-glycan No 110 + Water → mucin-type O-glycan No 156 + D-Galactose | extracellular space | - | 548485.3.peg.914 or (548485.3.peg.1727 and 548485.3.peg.1728) | -
Beta-galactosidase, mucin-type O-glycans, extracellular | released mucin-type O-glycan No 109 + Water → released mucin-type O-glycan No 72 + D-Galactose | extracellular space | - | 548485.3.peg.914 or (548485.3.peg.1727 and 548485.3.peg.1728) | -
Beta-galactosidase, mucin-type O-glycans, extracellular | released mucin-type O-glycan No 110 + Water → released mucin-type O-glycan No 156 + D-Galactose | extracellular space | - | 548485.3.peg.914 or (548485.3.peg.1727 and 548485.3.peg.1728) | -
Beta-galactosidase, mucin-type O-glycans, extracellular | released mucin-type O-glycan No 111 + Water → released mucin-type O-glycan No 159 + D-Galactose | extracellular space | - | 548485.3.peg.914 or (548485.3.peg.1727 and 548485.3.peg.1728) | -
Alpha-galactosidase, mucin-type O-glycans, extracellular | released mucin-type O-glycan No 159 + Water → released mucin-type O-glycan No 148 + D-Galactose | extracellular space | - | 548485.3.peg.1253 | -
Beta-galactosidase, mucin-type O-glycans, extracellular | released mucin-type O-glycan No 115 + Water → released mucin-type O-glycan No 173 + D-Galactose | extracellular space | - | 548485.3.peg.914 or (548485.3.peg.1727 and 548485.3.peg.1728) | -
Alpha-galactosidase, mucin-type O-glycans, extracellular | released mucin-type O-glycan No 173 + Water → released mucin-type O-glycan No 163 + D-Galactose | extracellular space | - | 548485.3.peg.1253 | -
Beta-galactosidase, mucin-type O-glycans, extracellular | released mucin-type O-glycan No 117 + Water → released mucin-type O-glycan No 147 + D-Galactose | extracellular space | - | 548485.3.peg.914 or (548485.3.peg.1727 and 548485.3.peg.1728) | -
Beta-galactosidase, mucin-type O-glycans, extracellular | released mucin-type O-glycan No 120 + Water → released mucin-type O-glycan No 150 + D-Galactose | extracellular space | - | 548485.3.peg.914 or (548485.3.peg.1727 and 548485.3.peg.1728) | -
Beta-galactosidase, mucin-type O-glycans, extracellular | released mucin-type O-glycan No 126 + Water → released mucin-type O-glycan No 165 + D-Galactose | extracellular space | - | 548485.3.peg.914 or (548485.3.peg.1727 and 548485.3.peg.1728) | -
Beta-galactosidase, mucin-type O-glycans, extracellular | mucin-type O-glycan No 111 + Water → mucin-type O-glycan No 159 + D-Galactose | extracellular space | - | 548485.3.peg.914 or (548485.3.peg.1727 and 548485.3.peg.1728) | -
Alpha-galactosidase, mucin-type O-glycans, extracellular | mucin-type O-glycan No 159 + Water → mucin-type O-glycan No 148 + D-Galactose | extracellular space | - | 548485.3.peg.1253 | -
Beta-galactosidase, mucin-type O-glycans, extracellular | released mucin-type O-glycan No 12 + Water → Beta-1,3-N-acetylglucosamine-N-acetylgalactosamine + D-Galactose | extracellular space | - | 548485.3.peg.914 or (548485.3.peg.1727 and 548485.3.peg.1728) | -
Beta-galactosidase, mucin-type O-glycans, extracellular | released mucin-type O-glycan No 130 + Water → released mucin-type O-glycan No 168 + D-Galactose | extracellular space | - | 548485.3.peg.914 or (548485.3.peg.1727 and 548485.3.peg.1728) | -
Beta-galactosidase, mucin-type O-glycans, extracellular | released mucin-type O-glycan No 131 + Water → released mucin-type O-glycan No 169 + D-Galactose | extracellular space | - | 548485.3.peg.914 or (548485.3.peg.1727 and 548485.3.peg.1728) | -
Beta-galactosidase, mucin-type O-glycans, extracellular | released mucin-type O-glycan No 14 + Water → released mucin-type O-glycan No 13 + D-Galactose | extracellular space | - | 548485.3.peg.914 or (548485.3.peg.1727 and 548485.3.peg.1728) | -

Subsystem: Mucin O-glycan degradation